Tyrosine, Tryptophan, and Phenylalanine Metabolism in Limosilactobacillus reuteri
Subsystem of Lreu_MM2_3 (Lactobacillus_reuteri_MM41A_GEM), a genome-scale metabolic model of Limosilactobacillus reuteri. It holds 16 reactions and 24 genes.
The model file names no subsystems; reactions are grouped by the subsystem or pathway that their identifiers have in BiGG, VMH, KEGG or MetaCyc, so a group may be only a fragment of its pathway.

1. 3-deoxy-D-arabino-heptulosonate 7-phosphate synthetase, EC 2.5.1.54
   D-Erythrose 4-phosphate + H2O + Phosphoenolpyruvate → 2-Dehydro-3-deoxy-D-arabino-heptonate 7-phosphate + Phosphate  (cytosol)
   Genes: LLMG_RS00665_missing or LLMG_RS06200_missing
   Rhea 14717, 14718; KEGG R01826; MetaNetX MNXR97218

2. 3-dehydroquinate synthase, EC 4.2.3.4
   2-Dehydro-3-deoxy-D-arabino-heptonate 7-phosphate → 3-Dehydroquinate + Phosphate  (cytosol)
   Genes: LLMG_RS09700_missing
   Rhea 21968, 21969; KEGG R03083; MetaNetX MNXR97447

3. 3-dehydroquinate dehydratase, irreversible, EC 4.2.1.10
   3-Dehydroquinate ⇌ 3-Dehydroshikimate + H2O  (cytosol)
   Genes: LLMG_RS04035_missing
   Rhea 21096, 21097; KEGG R03084; MetaNetX MNXR97449

4. Shikimate dehydrogenase, EC 1.1.1.25, 1.1.1.282
   3-Dehydroshikimate + H+ + Nicotinamide adenine dinucleotide phosphate - reduced ⇌ Nicotinamide adenine dinucleotide phosphate + Shikimate  (cytosol)
   Genes: LLMG_RS09705_missing
   Rhea 17737, 17738; KEGG R02413; MetaNetX MNXR104378

5. Shikimate kinase, EC 2.7.1.71
   ATP + Shikimate → ADP + H+ + Shikimate 5-phosphate  (cytosol)
   Genes: LLMG_RS09635_missing
   Rhea 13121, 13122; KEGG R02412; MetaNetX MNXR104379

6. 3-phosphoshikimate 1-carboxyvinyltransferase, EC 2.5.1.19
   Phosphoenolpyruvate + Shikimate 5-phosphate ⇌ 5-O-(1-Carboxyvinyl)-3-phosphoshikimate + Phosphate  (cytosol)
   Genes: LLMG_RS09640_missing
   Rhea 21256, 21257; KEGG R03460; MetaNetX MNXR103226

7. Chorismate synthase, EC 4.2.3.5
   5-O-(1-Carboxyvinyl)-3-phosphoshikimate → Chorismate + Phosphate  (cytosol)
   Genes: LLMG_RS09680_missing
   Rhea 21020, 21021; KEGG R01714; MetaNetX MNXR96709

8. Anthranilate synthase, EC 4.1.3.27
   Chorismate + L-Glutamine → Anthranilate + L-Glutamate + H+ + Pyruvate  (cytosol)
   Genes: LLMG_RS05235_missing and LLMG_RS05240_missing
   Rhea 21732, 21733; KEGG R00986; MetaNetX MNXR95843

9. Anthranilate phosphoribosyltransferase, EC 2.4.2.18
   Anthranilate + 5-Phospho-alpha-D-ribose 1-diphosphate → Diphosphate + N-(5-Phospho-D-ribosyl)anthranilate  (cytosol)
   Genes: LLMG_RS05245_missing
   Rhea 11768, 11769; KEGG R01073; MetaNetX MNXR95842

10. Phosphoribosylanthranilate isomerase (irreversible), EC 5.3.1.24
   N-(5-Phospho-D-ribosyl)anthranilate ⇌ 1-(2-Carboxyphenylamino)-1-deoxy-D-ribulose 5-phosphate  (cytosol)
   Genes: LLMG_RS05270_missing
   Rhea 21540, 21541; KEGG R03509; MetaNetX MNXR103156

11. Indole-3-glycerol-phosphate synthase, EC 4.1.1.48
   1-(2-Carboxyphenylamino)-1-deoxy-D-ribulose 5-phosphate + H+ → C'-(3-Indolyl)-glycerol 3-phosphate + CO2 + H2O  (cytosol)
   Genes: LLMG_RS05265_missing
   Rhea 23476, 23477; KEGG R03508; MetaNetX MNXR100814

12. Tryptophan synthase (indoleglycerol phosphate), EC 4.2.1.20
   C'-(3-Indolyl)-glycerol 3-phosphate + L-Serine → Glyceraldehyde 3-phosphate + H2O + L-Tryptophan  (cytosol)
   Genes: LLMG_RS05280_missing and LLMG_RS05285_missing
   Rhea 10532, 10533; KEGG R02722; MetaNetX MNXR104343

13. Phenylalanine transaminase, EC 2.6.1.1, 2.6.1.42, 2.6.1.5, 2.6.1.57, 2.6.1.58, 2.6.1.9
   2-Oxoglutarate + L-Phenylalanine ⇌ L-Glutamate + Phenylpyruvate  (cytosol)
   Genes: ((LLMG_RS06585_missing or (HMPREF0535_RS07005 or LLMG_RS10105_missing)) or (HMPREF0535_RS03250 or lp_2684_missing or lp_1739_missing)) or HMPREF0535_RS05790
   KEGG R00694; MetaNetX MNXR102631

14. Tyrosine transaminase, EC 2.6.1.1, 2.6.1.5, 2.6.1.57, 2.6.1.9
   2-Oxoglutarate + L-Tyrosine ⇌ 3-(4-Hydroxyphenyl)pyruvate + L-Glutamate  (cytosol)
   Genes: ((LLMG_RS06585_missing or (HMPREF0535_RS07005 or LLMG_RS10105_missing)) or (HMPREF0535_RS03250 or lp_2684_missing or lp_1739_missing)) or HMPREF0535_RS05790
   Rhea 15093, 15094; KEGG R00734; MetaNetX MNXR105000

15. Chorismate mutase, EC 5.4.99.5
   Chorismate → Prephenate  (cytosol)
   Genes: LLMG_RS12465_missing
   Rhea 13897, 13898; KEGG R01715; MetaNetX MNXR96708

16. Prephenate dehydrogenase, EC 1.3.1.12
   Nicotinamide adenine dinucleotide + Prephenate → 3-(4-Hydroxyphenyl)pyruvate + CO2 + Nicotinamide adenine dinucleotide - reduced  (cytosol)
   Genes: LLMG_RS09645_missing
   Rhea 13869, 13870; KEGG R01728; MetaNetX MNXR103121